Pyruvate metabolism in Campylobacter concisus
Subsystem of 199.901 (emmamglass/PATHGENN), a genome-scale metabolic model of Campylobacter concisus. It holds 7 reactions and 8 genes.
The model file names no subsystems; reactions are grouped by the subsystem or pathway that their identifiers have in BiGG, VMH, KEGG or MetaCyc, so a group may be only a fragment of its pathway.
Gene identifiers with a prefix, such as cco:CCC13826_0241, appear to be sequence matches in KEGG and can belong to other species.

- L-Malate + NADP <-> NADPH + CO2 + Pyruvate in the cytosol. Malate Dehydrogenase (Oxaloacetate Decarboxylating) (Nadp+) (EC 1.1.1.40), encoded by cco:CCC13826_0241.
- NTP + Pyruvate <-> NDP + Phosphoenolpyruvate + H+ in the cytosol. NTP:pyruvate O2-phosphotransferase (EC 2.7.1.40), encoded by cco:CCC13826_0964.
- (R)-S-Lactoylglutathione + H2O <-> GSH + D-Lactate + H+ in the cytosol. Glyoxalase Ii (EC 3.1.2.6), encoded by kbs:EPA93_32200 or cco:CCC13826_2047 or haxi:HAALTHF_35130n.
- L-Lactate <-> D-Lactate in the cytosol. Lactate Racemase (EC 5.1.2.1), encoded by cco:CCC13826_1001.
- H2O + Acetylphosphate -> Phosphate + Acetate + H+ in the cytosol. Acylphosphatase (EC 3.6.1.7), encoded by lgs:LEGAS_1402.
- FAD + L-Malate <-> Oxaloacetate + FADH2 in the cytosol. (S)-Malate:(acceptor) oxidoreductase (EC 1.1.5.4), encoded by cco:CCC13826_0434.
- Phosphate + Oxaloacetate + H+ -> H2O + CO2 + Phosphoenolpyruvate in the cytosol. Phosphate:Oxaloacetate Carboxy-Lyase (Adding Phosphate;Phosphoenolpyruvate-Forming) (EC 4.1.1.31), no gene assigned.

Genes: cco:CCC13826_0241, kbs:EPA93_32200, cco:CCC13826_2047, haxi:HAALTHF_35130n, lgs:LEGAS_1402, cco:CCC13826_0434, cco:CCC13826_0964, cco:CCC13826_1001